One subsystem of 553190.4 (emmamglass/bacterialvaginosis_interactions), a genome-scale metabolic model of Gardnerella vaginalis 409-05: 11 reactions and 8 genes.
The model file names no subsystems; reactions are grouped by the subsystem or pathway that their identifiers have in BiGG, VMH, KEGG or MetaCyc, so a group may be only a fragment of its pathway.
Identifiers like str:Sterm_2941 are KEGG genes, often of other species, which seem to stand in for this genome's matching genes.

1. Gtp 8,9-Hydrolase, EC 3.5.4.16
   H2O + GTP -> Formamidopyrimidine nucleoside triphosphate + H+  (cytosol)
   Genes: str:Sterm_2941

2. Formamidopyrimidine Nucleoside Triphosphate Amidohydrolase, EC 3.5.4.16
   H2O + Formamidopyrimidine nucleoside triphosphate <-> 2,5-Diaminopyrimidine nucleoside triphosphate + Formate + H+  (cytosol)
   Genes: str:Sterm_2941

3. 2,5-Diaminopyrimidine Nucleoside Triphosphate Mutase, EC 3.5.4.16
   2,5-Diaminopyrimidine nucleoside triphosphate <-> 2,5-Diamino-6-(5'-triphosphoryl-3',4'-trihydroxy-2'-oxopentyl)- amino-4-oxopyrimidine  (cytosol)
   Genes: str:Sterm_2941

4. 2-Amino-4-Hydroxy-6-(Erythro-1,2,3-Trihydroxypropyl) Dihydropteridine Triphosphate Hydrolase, EC 3.5.4.16
   2,5-Diamino-6-(5'-triphosphoryl-3',4'-trihydroxy-2'-oxopentyl)- amino-4-oxopyrimidine -> 7,8-Dihydroneopterin 3'-triphosphate + H2O  (cytosol)
   Genes: str:Sterm_2941

5. Dihydroneopterin Aldolase, EC 4.1.2.25
   Dihydroneopterin <-> Glycolaldehyde + 6-hydroxymethyl dihydropterin  (cytosol)
   Genes: xya:ET471_03330 or gvg:HMPREF0421_20443

6. 2-Amino-4-hydroxy-6-hydroxymethyl-7,8-dihydropteridine:4-, EC 2.5.1.15
   6-hydroxymethyl dihydropterin + ABEE <-> H2O + Dihydropteroate  (cytosol)
   Genes: gva:HMPREF0424_0665

7. 7,8-dihydrofolate synthetase, EC 6.3.2.12, 6.3.2.17
   Dihydropteroate + ATP + L-Glutamate -> ADP + Phosphate + H+ + Dihydrofolate  (cytosol)
   Genes: gva:HMPREF0424_0464

8. 2-amino-4-hydroxy-6-hydroxymethyldihydropteridine diphosphokinase, EC 2.7.6.3
   ATP + 6-hydroxymethyl dihydropterin <-> AMP + 2 H+ + 2-Amino-4-hydroxy-6-hydroxymethyl-7-8-dihydropteridinediphosphate  (cytosol)
   Genes: xya:ET471_03330 or gva:HMPREF0424_0664 or gvg:HMPREF0421_20443

9. (2-amino-4-hydroxy-7,8-dihydropteridin-6-yl)methyl-diphosphate:4-aminobenzoate 2-amino-4-hydroxydihydropteridine-6-methenyltransferase, EC 2.5.1.15
   ABEE + 2-Amino-4-hydroxy-6-hydroxymethyl-7-8-dihydropteridinediphosphate -> PPi + Dihydropteroate  (cytosol)
   Genes: gva:HMPREF0424_0665

10. Aminodeoxychorismate Synthase, EC 2.6.1.85
   L-Glutamine + Chorismate <-> ADC + L-Glutamate  (cytosol)
   Genes: roa:Pd630_LPD03332

11. Molybdenum Cofactor Biosynthesis Protein 1, EC 4.1.99.18
   H2O + GTP -> 8-amino-2,12,12-trihydroxy-4,4a,5a,6,9,10,11,11a,12,12a-decahydro-[1,3,2]dioxaphosphinino[4',5':5,6]pyrano[3,2-g]pteridine 2-oxide + PPi + H+  (cytosol)
   Genes: mtuh:I917_06110

Subsystem: Folate biosynthesis